Peptidoglycan biosynthesis in an organism or community that the file does not name
Subsystem of AAA278O22_SEED_model (joshamilton/Hamilton_acI_2017), a genome-scale metabolic model of an organism or community that the file does not name. It holds 6 reactions and 5 genes.
The model file names no subsystems; reactions are grouped by the subsystem or pathway that their identifiers have in BiGG, VMH, KEGG or MetaCyc, so a group may be only a fragment of its pathway.

- Bactoprenyl diphosphate + H2O → H+ + Phosphate + Undecaprenylphosphate in the cytosol_0. Undecaprenyl-diphosphate phosphohydrolase (EC 3.6.1.27), encoded by AAA278O22_CDS_2153.
- UDP-N-acetylmuramoyl-L-alanyl-D-glutamyl-6-carboxy-L-lysyl-D-alanyl- D-alanine + Undecaprenylphosphate ⇌ Undecaprenyl-diphospho-N-acetylmuramoyl-L-alanyl-D-glutamyl-meso-2-6-diaminopimeloyl-D-alanyl-D-alanine + UMP in the cytosol_0. UDPMurAc(oyl-L-Ala-D-gamma-Glu-L-Lys-D-Ala-D-Ala):undecaprenyl- (EC 2.7.8.13), encoded by AAA278O22_CDS_2194.
- UDPMurAc(oyl-L-Ala-D-gamma-Glu-L-Lys-D-Ala-D-Ala) + Undecaprenylphosphate ⇌ UMP + MurAc(oyl-L-Ala-D-gamma-Glu-L-Lys-D-Ala-D-Ala)-diphospho- undecaprenol in the cytosol_0. UDPMurAc(oyl-L-Ala-D-gamma-Glu-L-Lys-D-Ala-D-Ala):undecaprenyl- (EC 2.7.8.13), encoded by AAA278O22_CDS_2194.
- MurAc(oyl-L-Ala-D-gamma-Glu-L-Lys-D-Ala-D-Ala)-diphospho- undecaprenol + UDP-N-acetylglucosamine ⇌ UDP + Undecaprenyl-diphospho-N-acetylmuramoyl-(N-acetylglucosamine)-L-alanyl-gamma-D-glutamyl-L-lysyl-D-alanyl-D-alanine in the cytosol_0. UDP-N-acetylglucosamine-N-acetylmuramyl-(pentapeptide)pyrophosphoryl-undecaprenol N-acetylglucosamine transferase (EC 2.4.1.227), encoded by AAA278O22_CDS_2197.
- ATP + NH3 + Undecaprenyl-diphospho-N-acetylmuramoyl-(N-acetylglucosamine)-L-alanyl-gamma-D-glutamyl-L-lysyl-D-alanyl-D-alanine → H+ + Phosphate + Undecaprenyl-diphospho-N-acetylmuramoyl-(N-acetylglucosamine)-L-alanyl-D-isoglutaminyl-L-lysyl-D-alanyl-D-alanine + ADP in the cytosol_0. Undecaprenyl-diphospho-N-acetylmuramoyl-(N-acetylglucosamine)- (EC 6.3.1.2), encoded by AAA278O22_CDS_1177 or AAA278O22_CDS_2068.
- Undecaprenyl-diphospho-N-acetylmuramoyl-L-alanyl-D-glutamyl-meso-2-6-diaminopimeloyl-D-alanyl-D-alanine + UDP-N-acetylglucosamine ⇌ UDP + Undecaprenyl-diphospho-N-acetylmuramoyl--N-acetylglucosamine-L-ala-D-glu-meso-2-6-diaminopimeloyl-D-ala-D-ala in the cytosol_0. UDP-N-acetylglucosamine-N-acetylmuramyl-(pentapeptide)pyrophosphoryl-undecaprenol N-acetylglucosamine transferase (EC 2.4.1.227), encoded by AAA278O22_CDS_2197.